Reactions with no subsystem in Escherichia coli str. K-12 substr. MG1655
Subsystem of m9-EX_fru_e10.0Context_Model (extrevaro/e-merlin), a genome-scale metabolic model of Escherichia coli str. K-12 substr. MG1655. It holds 4 reactions and 9 genes.

reaction | equation | compartment | EC | gene rule | PMID
DSBDR: DsbD reductase | Fused thiol:disulfide interchange protein (oxidized) + Reduced thioredoxin → Fused thiol:disulfide interchange protein (reduced) + Oxidized thioredoxin | cytosol | - | (trxC [b2582] and dsbD [b4136]) or (trxA [b3781] and dsbD [b4136]) | -
GRXR: Glutaredoxin reductase | Glutaredoxin (oxidized) + 2 Reduced glutathione → Glutaredoxin (reduced) + Oxidized glutathione | cytosol | 1.8.4.2 | grxA [b0849] or grxB [b1064] or grxD [b1654] or grxC [b3610] | -
PPTHpp: Phosphonate hydrogenase (periplasm) | H2O + Phosphonate → Hydrogen + Phosphate | periplasm | - | phoA [b0383] | -
SPODMpp: Superoxide dismutase | 2 H+ + 2 Superoxide anion → Hydrogen peroxide + O2 | periplasm | 1.15.1.1 | sodC [b1646] | - Closed in the default model.

Genes: trxC, dsbD, trxA, grxA, grxB, grxD, grxC, phoA, sodC